One subsystem of Pseudomonas_aeruginosa_M37351_SEED_model (liaochen1988/Source_code_for_Pseudomonas_Metabolomics_Paper), a genome-scale metabolic model of Pseudomonas aeruginosa: 32 reactions and 58 genes.
The model file names no subsystems; reactions are grouped by the subsystem or pathway that their identifiers have in BiGG, VMH, KEGG or MetaCyc, so a group may be only a fragment of its pathway.

- ATP + L-Aspartate <=> ADP + 4-Phospho-L-aspartate in the cytosol_0. ATP:L-aspartate 4-phosphotransferase (EC 2.7.2.4), encoded by fig|287.6623.peg.1845.
- NADPH + H+ + 4-Phospho-L-aspartate => NADP + Phosphate + L-Aspartate4-semialdehyde in the cytosol_0. L-Aspartate-4-semialdehyde:NADP+ oxidoreductase (phosphorylating) (EC 1.2.1.11), encoded by fig|287.6623.peg.4539 or fig|287.6623.peg.4539.
- NAD + L-Homoserine <=> NADH + H+ + L-Aspartate4-semialdehyde in the cytosol_0. L-Homoserine:NAD+ oxidoreductase (EC 1.1.1.3), encoded by fig|287.6623.peg.5199 or fig|287.6623.peg.5199.
- NADP + L-Homoserine <=> NADPH + H+ + L-Aspartate4-semialdehyde in the cytosol_0. L-Homoserine:NADP+ oxidoreductase (EC 1.1.1.3), encoded by fig|287.6623.peg.5199 or fig|287.6623.peg.5199.
- ATP + Glycerate <=> ADP + H+ + 3-Phosphoglycerate in the cytosol_0. ATP:(R)-glycerate 3-phosphotransferase (EC 2.7.1.31), encoded by fig|287.6623.peg.2492 or fig|287.6623.peg.2001 or fig|287.6623.peg.6505.
- NAD + 3-Phosphoglycerate <=> NADH + H+ + 3-Phosphonooxypyruvate in the cytosol_0. 3-Phospho-D-glycerate:NAD+ 2-oxidoreductase (EC 1.1.1.95), encoded by fig|287.6623.peg.406 or fig|287.6623.peg.2281.
- 2-Oxoglutarate + phosphoserine <=> L-Glutamate + 3-Phosphonooxypyruvate in the cytosol_0. 3-Phosphoserine:2-oxoglutarate aminotransferase (EC 2.6.1.52), encoded by fig|287.6623.peg.4587.
- NADP + Glycerate <=> NADPH + H+ + Hydroxypyruvate in the cytosol_0. D-Glycerate:NADP+ 2-oxidoreductase (EC 1.1.1.79, 1.1.1.81), encoded by fig|287.6623.peg.5409 or fig|287.6623.peg.5409.
- NAD + Glycerate <=> NADH + H+ + Hydroxypyruvate in the cytosol_0. D Glycerate NAD 2 oxidoreductase (EC 1.1.1.26, 1.1.1.29, 1.1.1.81), encoded by fig|287.6623.peg.5409 or fig|287.6623.peg.5409 or fig|287.6623.peg.1073 or fig|287.6623.peg.5409.
- ATP + L-Homoserine <=> ADP + H+ + O-Phospho-L-homoserine in the cytosol_0. ATP:L-homoserine O-phosphotransferase (EC 2.7.1.39), encoded by fig|287.6623.peg.6484 or fig|287.6623.peg.2768.
- H2O + O-Phospho-L-homoserine => Phosphate + L-Threonine in the cytosol_0. O phospho L homoserine phosphate lyase adding waterL threonine forming (EC 4.2.3.1, 4.2.99.2), encoded by fig|287.6623.peg.5198.
- L-Threonine => NH3 + 2-Oxobutyrate in the cytosol_0. L threonine ammonia lyase 2 oxobutanoate forming (EC 4.3.1.19), encoded by fig|287.6623.peg.421 or fig|287.6623.peg.2312.
- L-Threonine <=> Glycine + Acetaldehyde in the cytosol_0. L threonine acetaldehyde lyase glycine forming (EC 4.1.2.5), encoded by fig|287.6623.peg.6396 or fig|287.6623.peg.1843.
- H2O + Glycine + 5-10-Methylenetetrahydrofolate <=> L-Serine + Tetrahydrofolate in the cytosol_0. 5,10-Methylenetetrahydrofolate:glycine hydroxymethyltransferase (EC 2.1.2.1), encoded by (fig|287.6623.peg.1101 or fig|287.6623.peg.3759 or fig|287.6623.peg.6398) or fig|287.6623.peg.5011.
- L-Serine => NH3 + Pyruvate in the cytosol_0. L-serine ammonia-lyase (EC 4.2.1.13, 4.3.1.17, 4.3.1.19), encoded by (fig|287.6623.peg.3758 or fig|287.6623.peg.6363) and (fig|287.6623.peg.6363 or fig|287.6623.peg.3758).
- L-Serine + H+ + H2S <=> H2O + L-Cysteine in the cytosol_0. L serine hydro lyase adding hydrogen sulfide L cysteine forming (EC 4.2.1.22), encoded by fig|287.6623.peg.493.
- L-Serine + Indoleglycerol phosphate => H2O + L-Tryptophan + Glyceraldehyde3-phosphate in the cytosol_0. L serine hydro lyase adding 1 C indol 3 ylglycerol 3 phosphate L tryptophan and glyceraldehyde 3 phosphate forming (EC 4.2.1.20), encoded by (fig|287.6623.peg.37 and fig|287.6623.peg.38) or fig|287.6623.peg.6222.
- Tetrahydrofolate + S-Aminomethyldihydrolipoylprotein => NH3 + 5-10-Methylenetetrahydrofolate + Dihydrolipolprotein in the cytosol_0. S aminomethyldihydrolipoylprotein 6S tetrahydrofolate aminomethyltransferase ammonia forming (EC 2.1.2.10), encoded by ((fig|287.6623.peg.6192 or fig|287.6623.peg.3757) and (fig|287.6623.peg.3762 or fig|287.6623.peg.6191)) or fig|287.6623.peg.1886.
- NAD + Dihydrolipolprotein <=> NADH + H+ + Lipoylprotein in the cytosol_0. dihydrolipoylprotein:NAD+ oxidoreductase (EC 1.8.1.4), encoded by fig|287.6623.peg.5786 or ((fig|287.6623.peg.6191 or fig|287.6623.peg.3762) and (fig|287.6623.peg.6190 or fig|287.6623.peg.3760 or fig|287.6623.peg.3761)) or ((fig|287.6623.peg.6191 or fig|287.6623.peg.3762) and unknown genes.
- Glycine + H+ + Lipoylprotein => CO2 + S-Aminomethyldihydrolipoylprotein in the cytosol_0. glycine lipoylprotein oxidoreductase decarboxylating and acceptor aminomethylating (EC 1.4.4.2), encoded by fig|287.6623.peg.6190 or fig|287.6623.peg.3760 or fig|287.6623.peg.3761.
- H2O + O2 + Glycine => NH3 + H2O2 + Glyoxalate in the cytosol_0. glycine oxygen oxidoreductase deaminating (EC 1.4.3.19, 1.4.3.2, 1.4.3.3), encoded by fig|287.6623.peg.1160.
- Glycine + L-Arginine <=> Ornithine + Glycocyamine in the cytosol_0. L-Arginine:glycine amidinotransferase (EC 2.1.4.1), encoded by fig|287.6623.peg.4196.
- Succinyl-CoA + H+ + Glycine => CoA + CO2 + 5-Aminolevulinate in the cytosol_0. Succinyl-CoA:glycine C-succinyl-transferase(decarboxylating) (EC 2.3.1.37), encoded by unknown gene.
- H2O + phosphoserine => Phosphate + L-Serine in the cytosol_0. O phospho L serine phosphohydrolase (EC 3.1.3.3), encoded by fig|287.6623.peg.426 or fig|287.6623.peg.5924 or fig|287.6623.peg.2040 or fig|287.6623.peg.6274 or fig|287.6623.peg.4706 or fig|287.6623.peg.2098 or fig|287.6623.peg.6539 or fig|287.6623.peg.2768.
- NADP + Choline <=> NADPH + H+ + Betaine aldehyde in the cytosol_0. rxn12191 (EC 1.1.1.-, 1.1.1.1), encoded by fig|287.6623.peg.3298 or fig|287.6623.peg.3100 or fig|287.6623.peg.6411 or fig|287.6623.peg.6163 or fig|287.6623.peg.2102.
- H2O + NAD + Betaine aldehyde => NADH + 2 H+ + BET in the cytosol_0. p-cumic alcohol:NAD+ oxidoreductase (EC 1.2.1.8), encoded by fig|287.6623.peg.6356.
- H2O + NADP + Betaine aldehyde => NADPH + 2 H+ + BET in the cytosol_0. p-Cumic alcohol:NADP+ oxidoreductase (EC 1.2.1.8), encoded by fig|287.6623.peg.6356.
- NAD + Choline <=> NADH + H+ + Betaine aldehyde in the cytosol_0. choline dehydrogenase (EC 1.1.1.1), encoded by fig|287.6623.peg.6355 or (fig|287.6623.peg.3298 or fig|287.6623.peg.3100 or fig|287.6623.peg.6411 or fig|287.6623.peg.6163 or fig|287.6623.peg.2102).
- H2O + Cystathionine => NH3 + L-Cysteine + 2-Oxobutyrate in the cytosol_0. L cystathionine cysteine lyase deaminating 2 oxobutanoate forming (EC 4.4.1.1), encoded by fig|287.6623.peg.494.
- D-Serine => NH3 + Pyruvate in the cytosol_0. D-serine ammonia-lyase (EC 4.3.1.18), encoded by fig|287.6623.peg.4818.
- H2O + Creatine <=> Urea + Sarcosine in the cytosol_0. Creatine amidinohydrolase (EC 3.5.3.3), encoded by fig|287.6623.peg.2411.
- H2O + O2 + Sarcosine => H2O2 + Glycine + Formaldehyde in the cytosol_0. Sarcosine:oxygen oxidoreductase (demethylating) (EC 1.5.3.1), encoded by fig|287.6623.peg.6399 and fig|287.6623.peg.6401.

Subsystem: Glycine, serine and threonine metabolism